One subsystem of Model Exported from COBRA Toolbox (emilpaulitz/PCM), a genome-scale metabolic model of an organism or community that the file does not name: 4 reactions.

1. L-asparagine amidohydrolase, EC 3.5.1.1, 3.5.1.38, 3.5.5.4
   H2O, water + L-Asparagine + 0.447453 prot_standard => Aspartate + Ammonia  (chloroplast)
   Rhea 21016, 21017; KEGG R00485; MetaNetX MNXR192440
   Note: Evidence and GPR from Uniprot or BRENDA

2. L-asparagine hydro-lyase (3-cyanoalanine-forming), EC 3.5.5.4, 4.2.1.65
   H2O, water + 3-Cyano-L-alanine + 0.447453 prot_standard => L-Asparagine  (chloroplast)
   Rhea 15385, 15386; KEGG R01267; MetaNetX MNXR106897
   Note: Evidence and GPR from Uniprot or BRENDA

3. L-cysteine hydrogen-sulfide-lyase (adding HCN), EC 4.4.1.9
   Cysteine + Hydrogen cyanide + 0.447453 prot_standard => H+, proton + 3-Cyano-L-alanine + Hydrosulfide  (chloroplast)
   Rhea 17821, 17822; KEGG R03524; MetaNetX MNXR147877
   Note: Evidence and GPR from Uniprot or BRENDA

4. L-cysteine hydrogen-sulfide-lyase (adding HCN) (reversible), EC 4.4.1.9
   H+, proton + 3-Cyano-L-alanine + Hydrosulfide + 0.447453 prot_standard => Cysteine + Hydrogen cyanide  (chloroplast)
   Rhea 17821, 17822; KEGG R03524; MetaNetX MNXR147877
   Note: Evidence and GPR from Uniprot or BRENDA

Subsystem: Cyanoamino acid metabolism